Pathway: Lysine biosynthesis - Microbacterium sp. RG1
KEGG pathway mice00300
Organism: Microbacterium sp. RG1 (Prokaryotes > Bacteria > Actinomycetota > Microbacterium)
Genes are placed on KEGG's reference pathway by orthology. The organism may not use every step.
Only part of this genome's gene assignments is listed here.
Class: Metabolism > Amino acid metabolism

[Reactions]
* meso-2,6-Diaminoheptanedioate => L-Lysine. meso-2,6-Diaminoheptanedioate <=> L-Lysine + CO2 (R00451, EC 4.1.1.20). Catalysed by diaminopimelate decarboxylase: lysA (EHF32_01375).
* 2,3,4,5-Tetrahydrodipicolinate => N-Succinyl-2-L-amino-6-oxoheptanedioate. Succinyl-CoA + 2,3,4,5-Tetrahydrodipicolinate + H2O <=> CoA + N-Succinyl-2-L-amino-6-oxoheptanedioate (R04365, EC 2.3.1.117). Catalysed by 2,3,4,5-tetrahydropyridine-2,6-dicarboxylate N-succinyltransferase: dapD (EHF32_06380).

[Modules complete in this genome]
* Lysine biosynthesis, succinyl-DAP pathway, aspartate => lysine (M00016)
